Metabolic pathways - Abrus precatorius (Indian licorice) (part 4 of 14)
KEGG pathway aprc01100
Organism: Abrus precatorius (Indian licorice) (Eukaryotes > Plants > Eudicots > Pea family)
The steps and any description are KEGG's general ones. This genome's genes are matched to them by orthology.

Lysine biosynthesis, DAP aminotransferase pathway, aspartate => lysine (module M00527, complete in this genome):
Step 4: (2S,4S)-4-Hydroxy-2,3,4,5-tetrahydrodipicolinate <=> 2,3,4,5-Tetrahydrodipicolinate. 2,3,4,5-Tetrahydrodipicolinate + NAD+ + H2O <=> (2S,4S)-4-Hydroxy-2,3,4,5-tetrahydrodipicolinate + NADH + H+ (R04198, EC 1.17.1.8). Catalysed by 4-hydroxy-tetrahydrodipicolinate reductase: 113849654. Alternatively: 2,3,4,5-Tetrahydrodipicolinate + NADP+ + H2O <=> (2S,4S)-4-Hydroxy-2,3,4,5-tetrahydrodipicolinate + NADPH + H+ (R04199, EC 1.17.1.8). Catalysed by 4-hydroxy-tetrahydrodipicolinate reductase: 113849654.
Step 5: 2,3,4,5-Tetrahydrodipicolinate <=> LL-2,6-Diaminoheptanedioate. LL-2,6-Diaminoheptanedioate + 2-Oxoglutarate <=> 2,3,4,5-Tetrahydrodipicolinate + L-Glutamate + H2O (R07613, EC 2.6.1.83). Catalysed by LL-diaminopimelate aminotransferase: 113853050, 113857965, 113874347.
Step 6: LL-2,6-Diaminoheptanedioate <=> meso-2,6-Diaminoheptanedioate (R02735, EC 5.1.1.7). Catalysed by diaminopimelate epimerase: 113862895.
Step 7: meso-2,6-Diaminoheptanedioate <=> L-Lysine. meso-2,6-Diaminoheptanedioate <=> L-Lysine + CO2 (R00451, EC 4.1.1.20). Catalysed by diaminopimelate decarboxylase: 113862971.

Deoxyribonucleotide biosynthesis, ADP/GDP/CDP/UDP => dATP/dGTP/dCTP/dUTP (module M00053, complete in this genome):
Step 1: ADP <=> dADP. dADP + Thioredoxin disulfide + H2O <=> Thioredoxin + ADP (R02017, EC 1.17.4.1). Catalysed by ribonucleoside-diphosphate reductase subunit M1: 113846685, 113871171; ribonucleoside-diphosphate reductase subunit M2: 113847568, 113861100, 113862999.
Step 2: dADP <=> dATP. ATP + dADP <=> ADP + dATP (R01137, EC 2.7.4.6). Catalysed by nucleoside-diphosphate kinase: 113848953, 113849366.
Step 3: New starting compound: GDP <=> dGDP. dGDP + Thioredoxin disulfide + H2O <=> GDP + Thioredoxin (R02019, EC 1.17.4.1). Catalysed by ribonucleoside-diphosphate reductase subunit M1: 113846685, 113871171; ribonucleoside-diphosphate reductase subunit M2: 113847568, 113861100, 113862999.
Step 4: dGDP <=> dGTP. ATP + dGDP <=> ADP + dGTP (R01857, EC 2.7.4.6). Catalysed by nucleoside-diphosphate kinase: 113848953, 113849366.
Step 5: New starting compound: CDP <=> dCDP. dCDP + Thioredoxin disulfide + H2O <=> Thioredoxin + CDP (R02024, EC 1.17.4.1). Catalysed by ribonucleoside-diphosphate reductase subunit M1: 113846685, 113871171; ribonucleoside-diphosphate reductase subunit M2: 113847568, 113861100, 113862999.
Step 6: dCDP <=> dCTP. ATP + dCDP <=> ADP + dCTP (R02326, EC 2.7.4.6). Catalysed by nucleoside-diphosphate kinase: 113848953, 113849366.
Step 7: New starting compound: UDP <=> dUDP. dUDP + Thioredoxin disulfide + H2O <=> Thioredoxin + UDP (R02018, EC 1.17.4.1). Catalysed by ribonucleoside-diphosphate reductase subunit M1: 113846685, 113871171; ribonucleoside-diphosphate reductase subunit M2: 113847568, 113861100, 113862999.
Step 8: dUDP <=> dUTP. ATP + dUDP <=> ADP + dUTP (R02331, EC 2.7.4.6). Catalysed by nucleoside-diphosphate kinase: 113848953, 113849366.

Ascorbate biosynthesis, plants, fructose-6P => ascorbate (module M00114, complete in this genome):
Step 1: D-Fructose 6-phosphate <=> D-Mannose 6-phosphate. D-Mannose 6-phosphate <=> D-Fructose 6-phosphate (R00772, EC 5.3.1.8). Catalysed by mannose-6-phosphate isomerase: 113863700, 113866533.
Step 2: D-Mannose 6-phosphate <=> D-Mannose 1-phosphate (R01818, EC 5.4.2.8). Catalysed by phosphomannomutase: 113862023.
Step 3: D-Mannose 1-phosphate <=> GDP-mannose. GTP + D-Mannose 1-phosphate <=> Diphosphate + GDP-mannose (R00885, EC 2.7.7.13). Catalysed by mannose-1-phosphate guanylyltransferase: 113846881, 113846993, 113849098, 113867309.
Step 4: GDP-mannose <=> GDP-L-galactose (R00889, EC 5.1.3.18). Catalysed by GDP-D-mannose 3', 5'-epimerase: 113861202, 113871018.
Step 5: GDP-L-galactose <=> beta-L-Galactose 1-phosphate. GDP-L-galactose + D-Mannose 1-phosphate <=> beta-L-Galactose 1-phosphate + GDP-mannose (R07678, EC 2.7.7.69). Catalysed by GDP-L-galactose phosphorylase: 113848427, 113854098.
Step 6: beta-L-Galactose 1-phosphate <=> L-Galactose. beta-L-Galactose 1-phosphate + H2O <=> L-Galactose + Orthophosphate (R07674, EC 3.1.3.93). Catalysed by inositol-phosphate phosphatase / L-galactose 1-phosphate phosphatase: 113846571, 113872664; inositol-phosphate phosphatase / L-galactose 1-phosphate phosphatase / histidinol-phosphatase: 113864744.
Step 7: L-Galactose <=> L-Galactono-1,4-lactone. L-Galactose + NAD+ <=> L-Galactono-1,4-lactone + NADH + H+ (R07675, EC 1.1.1.316). Catalysed by L-galactose dehydrogenase: 113858444.
Step 8: L-Galactono-1,4-lactone <=> Ascorbate. L-Galactono-1,4-lactone + 2 Ferricytochrome c <=> Ascorbate + 2 Ferrocytochrome c + 2 H+ (R00640, EC 1.3.2.3). Catalysed by L-galactono-1,4-lactone dehydrogenase: 113871303.

Gibberellin A12 biosynthesis, plants, GAPP => GA12 (module M00927, complete in this genome):
Step 1: Geranylgeranyl diphosphate <=> ent-Copalyl diphosphate (R02068, EC 5.5.1.13). Catalysed by ent-copalyl diphosphate synthase: 113862114, 113862726.
Step 2: ent-Copalyl diphosphate <=> ent-Kaurene. ent-Copalyl diphosphate <=> ent-Kaurene + Diphosphate (R05092, EC 4.2.3.19). Catalysed by ent-kaurene synthase: 113855184.
Step 3: ent-Kaurene <=> Kaur-16-en-18-ol. ent-Kaurene + [Reduced NADPH---hemoprotein reductase] + Oxygen <=> Kaur-16-en-18-ol + [Oxidized NADPH---hemoprotein reductase] + H2O (R06291, EC 1.14.14.86). Catalysed by ent-kaurene oxidase: 113857239.
Step 4: Kaur-16-en-18-ol <=> Kaur-16-en-18-al. Kaur-16-en-18-ol + [Reduced NADPH---hemoprotein reductase] + Oxygen <=> Kaur-16-en-18-al + [Oxidized NADPH---hemoprotein reductase] + 2 H2O (R06292, EC 1.14.14.86). Catalysed by ent-kaurene oxidase: 113857239.
Step 5: Kaur-16-en-18-al <=> Kaur-16-en-18-oic acid. Kaur-16-en-18-al + [Reduced NADPH---hemoprotein reductase] + Oxygen <=> Kaur-16-en-18-oic acid + [Oxidized NADPH---hemoprotein reductase] + H2O (R06293, EC 1.14.14.86). Catalysed by ent-kaurene oxidase: 113857239.
Step 6: Kaur-16-en-18-oic acid <=> ent-7alpha-Hydroxykaur-16-en-19-oic acid. Kaur-16-en-18-oic acid + [Reduced NADPH---hemoprotein reductase] + Oxygen <=> ent-7alpha-Hydroxykaur-16-en-19-oic acid + [Oxidized NADPH---hemoprotein reductase] + H2O (R06294, EC 1.14.14.107). Catalysed by ent-kaurenoic acid monooxygenase: 113848895, 113852227, 113859968, 113869803, 113874179.
Step 7: ent-7alpha-Hydroxykaur-16-en-19-oic acid <=> Gibberellin A12 aldehyde. ent-7alpha-Hydroxykaur-16-en-19-oic acid + [Reduced NADPH---hemoprotein reductase] + Oxygen <=> Gibberellin A12 aldehyde + [Oxidized NADPH---hemoprotein reductase] + 2 H2O (R06295, EC 1.14.14.107). Catalysed by ent-kaurenoic acid monooxygenase: 113848895, 113852227, 113859968, 113869803, 113874179.
Step 8: Gibberellin A12 aldehyde <=> Gibberellin A12. Gibberellin A12 aldehyde + [Reduced NADPH---hemoprotein reductase] + Oxygen <=> Gibberellin A12 + [Oxidized NADPH---hemoprotein reductase] + H2O (R06297, EC 1.14.14.107). Catalysed by ent-kaurenoic acid monooxygenase: 113848895, 113852227, 113859968, 113869803, 113874179.

Gibberellin A4/A1 biosynthesis, plants, GA12/GA53 => GA4/GA1 (module M00928, complete in this genome):
Step 1: Gibberellin A12 <=> Gibberellin A15 open lactone. Gibberellin A12 + 2-Oxoglutarate + Oxygen <=> Gibberellin A15 open lactone + Succinate + CO2 (R06322, EC 1.14.11.12). Catalysed by gibberellin-44 dioxygenase: 113850523, 113850957, 113867541, 113869256, 113873230, 113874276.
Step 2: Gibberellin A15 open lactone <=> Gibberellin A24. Gibberellin A15 open lactone + 2-Oxoglutarate + Oxygen <=> Gibberellin A24 + Succinate + CO2 + H2O (R06323, EC 1.14.11.12). Catalysed by gibberellin-44 dioxygenase: 113850523, 113850957, 113867541, 113869256, 113873230, 113874276.
Step 3: Gibberellin A24 <=> Gibberellin A9. Gibberellin A24 <=> Gibberellin A9 + CO2 (R06326, EC 1.14.11.12). Catalysed by gibberellin-44 dioxygenase: 113850523, 113850957, 113867541, 113869256, 113873230, 113874276.
Step 4: Gibberellin A9 <=> Gibberellin A4. Gibberellin A9 + 2-Oxoglutarate + Oxygen <=> Gibberellin A4 + Succinate + CO2 (R06336, EC 1.14.11.15). Catalysed by gibberellin 3beta-dioxygenase: 113846263, 113847832, 113855336, 113857221, 113866021.
Step 5: New starting compound: Gibberellin A53 <=> Gibberellin A44 diacid. Gibberellin A53 + 2-Oxoglutarate + Oxygen <=> Gibberellin A44 diacid + Succinate + CO2 (R05097, EC 1.14.11.12). Catalysed by gibberellin-44 dioxygenase: 113850523, 113850957, 113867541, 113869256, 113873230, 113874276.
Step 6: Gibberellin A44 diacid <=> Gibberellin A19. Gibberellin A44 diacid + 2-Oxoglutarate + Oxygen <=> Gibberellin A19 + Succinate + CO2 + H2O (R03806, EC 1.14.11.12). Catalysed by gibberellin-44 dioxygenase: 113850523, 113850957, 113867541, 113869256, 113873230, 113874276.
Step 7: Gibberellin A19 <=> Gibberellin A20. Gibberellin A19 + 2 2-Oxoglutarate + 2 Oxygen <=> Gibberellin A20 + 3 CO2 + 2 Succinate + H2O (R03807, EC 1.14.11.12). Catalysed by gibberellin-44 dioxygenase: 113850523, 113850957, 113867541, 113869256, 113873230, 113874276.
Step 8: Gibberellin A20 <=> Gibberellin A1. Gibberellin A20 + 2-Oxoglutarate + Oxygen <=> Gibberellin A1 + Succinate + CO2 (R03009, EC 1.14.11.15). Catalysed by gibberellin 3beta-dioxygenase: 113846263, 113847832, 113855336, 113857221, 113866021.

Shikimate pathway, phosphoenolpyruvate + erythrose-4P => chorismate (module M00022, complete in this genome):
Step 1: Phosphoenolpyruvate + D-Erythrose 4-phosphate <=> 2-Dehydro-3-deoxy-D-arabino-heptonate 7-phosphate. Phosphoenolpyruvate + D-Erythrose 4-phosphate + H2O <=> 2-Dehydro-3-deoxy-D-arabino-heptonate 7-phosphate + Orthophosphate (R01826, EC 2.5.1.54). Catalysed by 3-deoxy-7-phosphoheptulonate synthase: 113847307, 113862839, 113871348.
Step 2: 2-Dehydro-3-deoxy-D-arabino-heptonate 7-phosphate <=> 3-Dehydroquinate. 2-Dehydro-3-deoxy-D-arabino-heptonate 7-phosphate <=> 3-Dehydroquinate + Orthophosphate (R03083, EC 4.2.3.4). Catalysed by 3-dehydroquinate synthase: 113869577.
Step 3: 3-Dehydroquinate <=> 3-Dehydroshikimate. 3-Dehydroquinate <=> 3-Dehydroshikimate + H2O (R03084, EC 4.2.1.10). Catalysed by 3-dehydroquinate dehydratase / shikimate dehydrogenase: 113860214, 113863575, 113863744, 113873600, 113873846.
Step 4: 3-Dehydroshikimate <=> Shikimate. Shikimate + NADP+ <=> 3-Dehydroshikimate + NADPH + H+ (R02413, EC 1.1.1.25). Catalysed by 3-dehydroquinate dehydratase / shikimate dehydrogenase: 113860214, 113863575, 113863744, 113873600, 113873846.
Step 5: Shikimate <=> Shikimate 3-phosphate. ATP + Shikimate <=> ADP + Shikimate 3-phosphate (R02412, EC 2.7.1.71). Catalysed by shikimate kinase: 113865159, 113873768, 113873769.
Step 6: Shikimate 3-phosphate <=> 5-O-(1-Carboxyvinyl)-3-phosphoshikimate. Phosphoenolpyruvate + Shikimate 3-phosphate <=> Orthophosphate + 5-O-(1-Carboxyvinyl)-3-phosphoshikimate (R03460, EC 2.5.1.19). Catalysed by 3-phosphoshikimate 1-carboxyvinyltransferase: 113849353.
Step 7: 5-O-(1-Carboxyvinyl)-3-phosphoshikimate <=> Chorismate. 5-O-(1-Carboxyvinyl)-3-phosphoshikimate <=> Chorismate + Orthophosphate (R01714, EC 4.2.3.5). Catalysed by chorismate synthase: 113871059.

Castasterone biosynthesis, plants, campesterol => castasterone (module M00371, complete in this genome):
Step 1: Campesterol <=> 22alpha-Hydroxy-campesterol. Campesterol + Oxygen + [Reduced NADPH---hemoprotein reductase] <=> 22alpha-Hydroxy-campesterol + [Oxidized NADPH---hemoprotein reductase] + H2O (R07445, EC 1.14.14.178). Catalysed by steroid 22S-hydroxylase: 113859349, 113868805; steroid 22S-hydroxylase: 113859482.
Step 2: 22alpha-Hydroxy-campesterol <=> (22S)-22-Hydroxycampest-4-en-3-one. 22alpha-Hydroxy-campesterol + [Reduced NADPH---hemoprotein reductase] + Oxygen <=> (22S)-22-Hydroxycampest-4-en-3-one + [Oxidized NADPH---hemoprotein reductase] + 2 H2O (R07446, EC 1.14.19.79). Catalysed by 3beta,22alpha-dihydroxysteroid 3-dehydrogenase: 113847685, 113850044.
Step 3: (22S)-22-Hydroxycampest-4-en-3-one <=> 22alpha-Hydroxy-5alpha-campestan-3-one. (22S)-22-Hydroxycampest-4-en-3-one + NADPH + H+ <=> 22alpha-Hydroxy-5alpha-campestan-3-one + NADP+ (R07447, EC 1.3.1.22). Catalysed by steroid 5-alpha-reductase: 113863580.
Step 4: 22alpha-Hydroxy-5alpha-campestan-3-one <=> 3-Dehydro-6-deoxoteasterone. 22alpha-Hydroxy-5alpha-campestan-3-one + [Reduced NADPH---hemoprotein reductase] + Oxygen <=> 3-Dehydro-6-deoxoteasterone + [Oxidized NADPH---hemoprotein reductase] + H2O (R07791, EC 1.14.14.147). Catalysed by 3-epi-6-deoxocathasterone 23-monooxygenase: 113858772, 113870295; 3-epi-6-deoxocathasterone 23-monooxygenase: 113851021, 113856000.
Step 5: 3-Dehydro-6-deoxoteasterone <=> 6-Deoxotyphasterol. Reaction R07473. No gene is listed for this step.
Step 6: 6-Deoxotyphasterol <=> 6-Deoxocastasterone. 6-Deoxotyphasterol + NADPH + H+ + Oxygen <=> 6-Deoxocastasterone + NADP+ + H2O (R07474, EC 1.14.-.-). Catalysed by typhasterol/6-deoxotyphasterol 2alpha-hydroxylase: 113849936.
Step 7: 6-Deoxocastasterone <=> 6alpha-Hydroxycastasterone. 6-Deoxocastasterone + Oxygen + [Reduced NADPH---hemoprotein reductase] <=> 6alpha-Hydroxycastasterone + H2O + [Oxidized NADPH---hemoprotein reductase] (R07450, EC 1.14.14.179). Catalysed by brassinosteroid 6-oxygenase: 113861763, 113867653, 113869100, 113869572.
Step 8: 6alpha-Hydroxycastasterone <=> Castasterone. 6alpha-Hydroxycastasterone + Oxygen + [Reduced NADPH---hemoprotein reductase] <=> Castasterone + 2 H2O + [Oxidized NADPH---hemoprotein reductase] (R07451, EC 1.14.14.179). Catalysed by brassinosteroid 6-oxygenase: 113861763, 113867653, 113869100, 113869572.

Tryptophan biosynthesis, chorismate => tryptophan (module M00023, complete in this genome):
Step 1: Chorismate <=> Anthranilate. Chorismate + Ammonia <=> Anthranilate + Pyruvate + H2O (R00985, EC 4.1.3.27). Catalysed by anthranilate synthase component I: 113850243, 113871168; anthranilate synthase component II: 113868808. Alternatively: Chorismate + L-Glutamine <=> Anthranilate + Pyruvate + L-Glutamate (R00986, EC 4.1.3.27). Catalysed by anthranilate synthase component I: 113850243, 113871168; anthranilate synthase component II: 113868808.
Step 2: Anthranilate <=> N-(5-Phospho-D-ribosyl)anthranilate. N-(5-Phospho-D-ribosyl)anthranilate + Diphosphate <=> Anthranilate + 5-Phospho-alpha-D-ribose 1-diphosphate (R01073, EC 2.4.2.18). Catalysed by anthranilate phosphoribosyltransferase: 113849240.
Step 3: N-(5-Phospho-D-ribosyl)anthranilate <=> 1-(2-Carboxyphenylamino)-1-deoxy-D-ribulose 5-phosphate (R03509, EC 5.3.1.24). Catalysed by phosphoribosylanthranilate isomerase: 113850344.
Step 4: 1-(2-Carboxyphenylamino)-1-deoxy-D-ribulose 5-phosphate <=> Indoleglycerol phosphate. 1-(2-Carboxyphenylamino)-1-deoxy-D-ribulose 5-phosphate <=> Indoleglycerol phosphate + CO2 + H2O (R03508, EC 4.1.1.48). Catalysed by indole-3-glycerol phosphate synthase: 113846939.
Step 5: Indoleglycerol phosphate <=> L-Tryptophan. L-Serine + Indoleglycerol phosphate <=> L-Tryptophan + D-Glyceraldehyde 3-phosphate + H2O (R02722, EC 4.2.1.20). Catalysed by tryptophan synthase alpha chain: 113861546; tryptophan synthase beta chain: 113853996, 113854324, 113869497; tryptophan synthase beta chain: 113867727.

Ornithine biosynthesis, glutamate => ornithine (module M00028, complete in this genome):
Step 1: L-Glutamate <=> N-Acetyl-L-glutamate. Acetyl-CoA + L-Glutamate <=> CoA + N-Acetyl-L-glutamate (R00259, EC 2.3.1.1). Catalysed by glutamate N-acetyltransferase / amino-acid N-acetyltransferase: 113872349; amino-acid N-acetyltransferase: 113858578, 113869411.
Step 2: N-Acetyl-L-glutamate <=> N-Acetyl-L-glutamate 5-phosphate. ATP + N-Acetyl-L-glutamate <=> ADP + N-Acetyl-L-glutamate 5-phosphate (R02649, EC 2.7.2.8). Catalysed by acetylglutamate kinase: 113846857, 113870788.
Step 3: N-Acetyl-L-glutamate 5-phosphate <=> N-Acetyl-L-glutamate 5-semialdehyde. N-Acetyl-L-glutamate 5-semialdehyde + Orthophosphate + NADP+ <=> N-Acetyl-L-glutamate 5-phosphate + NADPH + H+ (R03443, EC 1.2.1.38). Catalysed by N-acetyl-gamma-glutamyl-phosphate reductase: 113869208.
Step 4: N-Acetyl-L-glutamate 5-semialdehyde <=> N-Acetylornithine. N-Acetylornithine + 2-Oxoglutarate <=> N-Acetyl-L-glutamate 5-semialdehyde + L-Glutamate (R02283, EC 2.6.1.11). Catalysed by acetylornithine aminotransferase: 113849973.
Step 5: N-Acetylornithine <=> L-Ornithine. N-Acetylornithine + H2O <=> Acetate + L-Ornithine (R00669, EC 3.5.1.14, 3.5.1.16). Catalysed by acetylornithine deacetylase: 113869015; aminoacylase: 113846844, 113868729, 113868802. Alternatively: N-Acetylornithine + L-Glutamate <=> L-Ornithine + N-Acetyl-L-glutamate (R02282, EC 2.3.1.35). Catalysed by glutamate N-acetyltransferase / amino-acid N-acetyltransferase: 113872349.

Pyrimidine degradation, uracil => beta-alanine, thymine => 3-aminoisobutanoate (module M00046, complete in this genome):
Step 1: Uracil <=> 5,6-Dihydrouracil. 5,6-Dihydrouracil + NADP+ <=> Uracil + NADPH + H+ (R00978, EC 1.3.1.2). Catalysed by dihydropyrimidine dehydrogenase (NADP+): 113867276.
Step 2: 5,6-Dihydrouracil <=> 3-Ureidopropionate. 5,6-Dihydrouracil + H2O <=> 3-Ureidopropionate (R02269, EC 3.5.2.2). Catalysed by dihydropyrimidinase: 113846691.
Step 3: 3-Ureidopropionate <=> beta-Alanine. 3-Ureidopropionate + H2O <=> beta-Alanine + CO2 + Ammonia (R00905, EC 3.5.1.6). Catalysed by beta-ureidopropionase: 113857823.
Step 4: New starting compound: Thymine <=> (R)-5,6-Dihydrothymine. (R)-5,6-Dihydrothymine + NADP+ <=> Thymine + NADPH + H+ (R01415, EC 1.3.1.2). Catalysed by dihydropyrimidine dehydrogenase (NADP+): 113867276.
Step 5: (R)-5,6-Dihydrothymine <=> (R)-3-Ureidoisobutyrate. (R)-5,6-Dihydrothymine + H2O <=> (R)-3-Ureidoisobutyrate (R03055, EC 3.5.2.2). Catalysed by dihydropyrimidinase: 113846691.
Step 6: (R)-3-Ureidoisobutyrate <=> (R)-3-Amino-2-methylpropanoate. (R)-3-Ureidoisobutyrate + H2O <=> (R)-3-Amino-2-methylpropanoate + CO2 + Ammonia (R04666, EC 3.5.1.6). Catalysed by beta-ureidopropionase: 113857823.

Glyoxylate cycle (module M00012, complete in this genome):
Step 1: Acetyl-CoA + Oxaloacetate <=> Citrate. Reaction R00351 (113848184, 113853775, 113854514), as in step 1 of module M00009.
Step 2: Citrate <=> cis-Aconitate. Reaction R01325 (113855207, 113858528, 113868690), as in step 2 of module M00009.
Step 3: cis-Aconitate <=> Isocitrate. Reaction R01900 (113855207, 113858528, 113868690), as in step 2 of module M00009.
Step 4: Isocitrate <=> Glyoxylate. Isocitrate <=> Succinate + Glyoxylate (R00479, EC 4.1.3.1). Catalysed by isocitrate/methylisocitrate lyase: 113859247.
Step 5: Acetyl-CoA + Glyoxylate <=> (S)-Malate. (S)-Malate + CoA <=> Acetyl-CoA + H2O + Glyoxylate (R00472, EC 2.3.3.9). Catalysed by malate synthase: 113850512.
Step 6: (S)-Malate <=> Oxaloacetate. Reaction R00342 (113850251, 113871160, 113871346, 113846473, 113859114, 113864439, 113868377), as in step 10 of module M00009.

C5 isoprenoid biosynthesis, mevalonate pathway (module M00095, complete in this genome):
Step 1: Acetyl-CoA <=> Acetoacetyl-CoA. Reaction R00238 (113845984, 113874982, 113849680, 113871050), as in step 28 of module M00087.
Step 2: Acetoacetyl-CoA + Acetyl-CoA <=> (S)-3-Hydroxy-3-methylglutaryl-CoA. (S)-3-Hydroxy-3-methylglutaryl-CoA + CoA <=> Acetyl-CoA + H2O + Acetoacetyl-CoA (R01978, EC 2.3.3.10). Catalysed by hydroxymethylglutaryl-CoA synthase: 113849108, 113867860, 113868622.
Step 3: (S)-3-Hydroxy-3-methylglutaryl-CoA <=> (R)-Mevalonate. Reaction R02082. No gene is listed for this step.
Step 4: (R)-Mevalonate <=> (R)-5-Phosphomevalonate. ATP + (R)-Mevalonate <=> ADP + (R)-5-Phosphomevalonate (R02245, EC 2.7.1.36). Catalysed by mevalonate kinase: 113861254.
Step 5: (R)-5-Phosphomevalonate <=> (R)-5-Diphosphomevalonate. ATP + (R)-5-Phosphomevalonate <=> ADP + (R)-5-Diphosphomevalonate (R03245, EC 2.7.4.2). Catalysed by phosphomevalonate kinase: 113873882.
Step 6: (R)-5-Diphosphomevalonate <=> Isopentenyl diphosphate. ATP + (R)-5-Diphosphomevalonate <=> ADP + Orthophosphate + Isopentenyl diphosphate + CO2 (R01121, EC 4.1.1.33). Catalysed by diphosphomevalonate decarboxylase: 113872042.
Step 7: Isopentenyl diphosphate <=> Dimethylallyl diphosphate. Reaction R01123 (113863944), as in step 8 of module M00096.

C4-dicarboxylic acid cycle, NAD - malic enzyme type (module M00171, complete in this genome):
Step 1: Phosphoenolpyruvate <=> Oxaloacetate. Orthophosphate + Oxaloacetate <=> H2O + Phosphoenolpyruvate + CO2 (R00345, EC 4.1.1.31). Catalysed by phosphoenolpyruvate carboxylase: 113856059, 113856485, 113857392, 113865560, 113869612, 113872516.
Step 2: Oxaloacetate <=> L-Aspartate. L-Aspartate + 2-Oxoglutarate <=> Oxaloacetate + L-Glutamate (R00355, EC 2.6.1.1). Catalysed by aspartate aminotransferase, chloroplastic: 113845856; aspartate aminotransferase, cytoplasmic: 113864525; aspartate aminotransferase, mitochondrial: 113850968, 113857951.
Step 3: L-Aspartate <=> Oxaloacetate. Reaction R00355 (113845856, 113864525, 113850968, 113857951), as in step 2 of module M00171.
Step 4: Oxaloacetate <=> (S)-Malate. Reaction R00342 (113850251, 113871160, 113871346, 113846473, 113859114, 113864439, 113868377), as in step 10 of module M00009.
Step 5: (S)-Malate <=> Pyruvate. (S)-Malate + NAD+ <=> Pyruvate + CO2 + NADH + H+ (R00214, EC 1.1.1.39). Catalysed by malate dehydrogenase (decarboxylating): 113848983, 113849288, 113863262.
Step 6: Pyruvate <=> L-Alanine. L-Alanine + 2-Oxoglutarate <=> Pyruvate + L-Glutamate (R00258, EC 2.6.1.2). Catalysed by alanine transaminase: 113848993; glutamate--glyoxylate aminotransferase: 113869499.
Step 7: L-Alanine <=> Pyruvate. Reaction R00258 (113848993, 113869499), as in step 6 of module M00171.
Step 8: Pyruvate <=> Phosphoenolpyruvate. ATP + Pyruvate + Orthophosphate <=> AMP + Phosphoenolpyruvate + Diphosphate (R00206, EC 2.7.9.1). Catalysed by pyruvate, orthophosphate dikinase: 113847608.

Pyrimidine deoxyribonucleotide biosynthesis, UDP => dTTP (module M00938, complete in this genome):
Step 1: UDP <=> dUDP. Reaction R02018 (113846685, 113871171, 113847568, 113861100, 113862999), as in step 7 of module M00053.
Step 2: dUDP <=> dUTP. Reaction R02331 (113848953, 113849366), as in step 8 of module M00053.
Step 3: dUTP <=> dUMP. dUTP + H2O <=> dUMP + Diphosphate (R02100, EC 3.6.1.23). Catalysed by dUTP diphosphatase: 113848158, 113851247.
Step 4: dUMP <=> dTMP. dUMP + 5,10-Methylenetetrahydrofolate <=> Dihydrofolate + dTMP (R02101, EC 2.1.1.45). Catalysed by dihydrofolate reductase / thymidylate synthase: 113864394, 113864826.
Step 5: dTMP <=> dTDP. ATP + dTMP <=> ADP + dTDP (R02094, EC 2.7.4.9). Catalysed by dTMP kinase: 113853826.
Step 6: dTDP <=> dTTP. ATP + dTDP <=> ADP + dTTP (R02093, EC 2.7.4.6). Catalysed by nucleoside-diphosphate kinase: 113848953, 113849366.

Thiamine biosynthesis, plants, AIR (+ NAD+) => TMP/thiamine/TPP (module M00897, complete in this genome):
Step 1: Glycine + NAD+ <=> ADP-5-ethyl-4-methylthiazole-2-carboxylate. NAD+ + Glycine + [Protein]-L-cysteine <=> ADP-5-ethyl-4-methylthiazole-2-carboxylate + Nicotinamide + [Protein]-dehydroalanine + 3 H2O (R10685, EC 2.4.2.60). Catalysed by cysteine-dependent adenosine diphosphate thiazole synthase: 113872364.
Step 2: ADP-5-ethyl-4-methylthiazole-2-carboxylate <=> 2-(2-Carboxy-4-methylthiazol-5-yl)ethyl phosphate. Reaction R10711. No gene is listed for this step.
Step 3: New starting compound: Aminoimidazole ribotide <=> 4-Amino-2-methyl-5-(phosphooxymethyl)pyrimidine. Aminoimidazole ribotide + S-Adenosyl-L-methionine <=> 4-Amino-2-methyl-5-(phosphooxymethyl)pyrimidine + 5'-Deoxyadenosine + L-Methionine + Formate + CO (R03472, EC 4.1.99.17). Catalysed by phosphomethylpyrimidine synthase: 113851635.
Step 4: 4-Amino-2-methyl-5-(phosphooxymethyl)pyrimidine <=> 4-Amino-5-hydroxymethyl-2-methylpyrimidine diphosphate. ATP + 4-Amino-2-methyl-5-(phosphooxymethyl)pyrimidine <=> ADP + 4-Amino-5-hydroxymethyl-2-methylpyrimidine diphosphate (R04509, EC 2.7.4.7). Catalysed by hydroxymethylpyrimidine kinase / phosphomethylpyrimidine kinase / thiamine-phosphate diphosphorylase: 113850284.
Step 5: 4-Amino-5-hydroxymethyl-2-methylpyrimidine diphosphate + 2-(2-Carboxy-4-methylthiazol-5-yl)ethyl phosphate <=> Thiamin monophosphate. 4-Amino-5-hydroxymethyl-2-methylpyrimidine diphosphate + 2-(2-Carboxy-4-methylthiazol-5-yl)ethyl phosphate <=> Thiamin monophosphate + Diphosphate + CO2 (R10712, EC 2.5.1.3). Catalysed by hydroxymethylpyrimidine kinase / phosphomethylpyrimidine kinase / thiamine-phosphate diphosphorylase: 113850284.
Step 6: Thiamin monophosphate <=> Thiamine. Thiamin monophosphate + H2O <=> Thiamine + Orthophosphate (R02135, EC 3.1.3.100). Catalysed by ribosome biogenesis GTPase / thiamine phosphate phosphatase: 113849700; thiamine phosphate phosphatase / amino-HMP aminohydrolase: 113871211.
Step 7: Thiamine <=> Thiamin diphosphate. ATP + Thiamine <=> AMP + Thiamin diphosphate (R00619, EC 2.7.6.2). Catalysed by thiamine pyrophosphokinase: 113860641.

Guanine ribonucleotide biosynthesis, IMP => GDP,GTP (module M00050, complete in this genome):
Step 1: IMP <=> Xanthosine 5'-phosphate. IMP + NAD+ + H2O <=> Xanthosine 5'-phosphate + NADH + H+ (R01130, EC 1.1.1.205). Catalysed by IMP dehydrogenase: 113850350, 113855288.
Step 2: Xanthosine 5'-phosphate <=> GMP. ATP + Xanthosine 5'-phosphate + Ammonia <=> AMP + Diphosphate + GMP (R01230, EC 6.3.5.2). Catalysed by GMP synthase (glutamine-hydrolysing): 113853707. Alternatively: ATP + Xanthosine 5'-phosphate + L-Glutamine + H2O <=> AMP + Diphosphate + GMP + L-Glutamate (R01231, EC 6.3.5.2). Catalysed by GMP synthase (glutamine-hydrolysing): 113853707.
Step 3: GMP <=> GDP. ATP + GMP <=> ADP + GDP (R00332, EC 2.7.4.8). Catalysed by guanylate kinase: 113852427, 113862065, 113872962.
Step 4: GDP <=> GTP. ATP + GDP <=> ADP + GTP (R00330, EC 2.7.4.6). Catalysed by nucleoside-diphosphate kinase: 113848953, 113849366.

Pyrimidine ribonucleotide biosynthesis, UMP => UDP/UTP,CDP/CTP (module M00052, complete in this genome):
Step 1: UMP <=> UDP. ATP + UMP <=> ADP + UDP (R00158, EC 2.7.4.14, 2.7.4.22). Catalysed by uridylate kinase: 113854682; UMP-CMP kinase: 113849865, 113865019.
Step 2: UDP <=> UTP. ATP + UDP <=> ADP + UTP (R00156, EC 2.7.4.6). Catalysed by nucleoside-diphosphate kinase: 113848953, 113849366.
Step 3: UTP <=> CTP. ATP + UTP + Ammonia <=> ADP + Orthophosphate + CTP (R00571, EC 6.3.4.2). Catalysed by CTP synthase: 113855399, 113857744, 113864855, 113870708. Alternatively: ATP + UTP + L-Glutamine + H2O <=> ADP + Orthophosphate + CTP + L-Glutamate (R00573, EC 6.3.4.2). Catalysed by CTP synthase: 113855399, 113857744, 113864855, 113870708.
Step 4: CTP <=> CDP. ATP + CDP <=> ADP + CTP (R00570, EC 2.7.4.6). Catalysed by nucleoside-diphosphate kinase: 113848953, 113849366.

Flavanone biosynthesis, phenylalanine => naringenin (module M00137, complete in this genome):
Step 1: L-Phenylalanine <=> trans-Cinnamate. Reaction R00697 (113855949, 113860764, 113872443, 113872534, 113872797, 113874937), as in step 1 of module M00039.
Step 2: trans-Cinnamate <=> 4-Coumarate. Reaction R02253 (113846441, 113848901, 113872659), as in step 2 of module M00039.
Step 3: 4-Coumarate <=> p-Coumaroyl-CoA. Reaction R01616 (113846296, 113854525, 113854607, 113855107, 113857045, 113858955, 113866053, 113867359, 113867369, 113868565, 113868705, 113874400), as in step 4 of module M00039.
Step 4: p-Coumaroyl-CoA <=> Naringenin chalcone. p-Coumaroyl-CoA + 3 Malonyl-CoA <=> Naringenin chalcone + 4 CoA + 3 CO2 (R01613, EC 2.3.1.74). Catalysed by chalcone synthase: 113849934, 113849935, 113853010, 113853230, 113861406, 113861423, 113864675, 113868972.
Step 5: Naringenin chalcone <=> Naringenin. Naringenin <=> Naringenin chalcone (R02446, EC 5.5.1.6). Catalysed by chalcone isomerase: 113852524, 113872665.

Tyrosine degradation, tyrosine => homogentisate (module M00044, complete in this genome):
Step 1: L-Tyrosine <=> 3-(4-Hydroxyphenyl)pyruvate. L-Tyrosine + 2-Oxoglutarate <=> 3-(4-Hydroxyphenyl)pyruvate + L-Glutamate (R00734, EC 2.6.1.1, 2.6.1.5, 2.6.1.9). Catalysed by aspartate aminotransferase, chloroplastic: 113845856; tyrosine aminotransferase: 113865993; histidinol-phosphate aminotransferase: 113858407; aspartate aminotransferase, cytoplasmic: 113864525; aspartate aminotransferase, mitochondrial: 113850968, 113857951; bifunctional aspartate aminotransferase and glutamate/aspartate-prephenate aminotransferase: 113851376, 113872548.
Step 2: 3-(4-Hydroxyphenyl)pyruvate <=> Homogentisate. 3-(4-Hydroxyphenyl)pyruvate + Oxygen <=> Homogentisate + CO2 (R02521, EC 1.13.11.27). Catalysed by 4-hydroxyphenylpyruvate dioxygenase: 113874106.
Step 3: Homogentisate <=> 4-Maleylacetoacetate. Homogentisate + Oxygen <=> 4-Maleylacetoacetate (R02519, EC 1.13.11.5). Catalysed by homogentisate 1,2-dioxygenase: 113865354.
Step 4: 4-Maleylacetoacetate <=> 4-Fumarylacetoacetate (R03181, EC 5.2.1.2). Catalysed by maleylacetoacetate isomerase: 113847515.
Step 5: 4-Fumarylacetoacetate <=> Acetoacetate + Fumarate. Acetoacetate + Fumarate <=> 4-Fumarylacetoacetate + H2O (R01364, EC 3.7.1.2). Catalysed by fumarylacetoacetase: 113847998.

NAD biosynthesis, aspartate => quinolinate => NAD (module M00115, complete in this genome):
Step 1: L-Aspartate <=> Iminoaspartate. L-Aspartate + Oxygen <=> Iminoaspartate + Hydrogen peroxide (R00481, EC 1.4.3.16). Catalysed by L-aspartate oxidase: 113866975.
Step 2: Iminoaspartate <=> Quinolinate. Quinolinate + 2 H2O + Orthophosphate <=> Iminoaspartate + Glycerone phosphate (R04292, EC 2.5.1.72). Catalysed by quinolinate synthase: 113847273.
Step 3: Quinolinate <=> Nicotinate D-ribonucleotide. Nicotinate D-ribonucleotide + Diphosphate + CO2 <=> Quinolinate + 5-Phospho-alpha-D-ribose 1-diphosphate (R03348, EC 2.4.2.19). Catalysed by nicotinate-nucleotide pyrophosphorylase (carboxylating): 113868672.
Step 4: Nicotinate D-ribonucleotide <=> Deamino-NAD+. ATP + Nicotinate D-ribonucleotide <=> Diphosphate + Deamino-NAD+ (R03005, EC 2.7.7.1, 2.7.7.18). Catalysed by nicotinamide mononucleotide adenylyltransferase: 113846371.
Step 5: Deamino-NAD+ <=> NAD+. ATP + Deamino-NAD+ + L-Glutamine + H2O <=> AMP + Diphosphate + NAD+ + L-Glutamate (R00257, EC 6.3.5.1). Catalysed by NAD+ synthase (glutamine-hydrolysing): 113856358.

Coenzyme A biosynthesis, pantothenate => CoA (module M00120, complete in this genome):
Step 1: Pantothenate <=> D-4'-Phosphopantothenate. ATP + Pantothenate <=> ADP + D-4'-Phosphopantothenate (R03018, EC 2.7.1.33). Catalysed by type II pantothenate kinase: 113857367.
Step 2: D-4'-Phosphopantothenate <=> (R)-4'-Phosphopantothenoyl-L-cysteine. ATP + D-4'-Phosphopantothenate + L-Cysteine <=> AMP + Diphosphate + (R)-4'-Phosphopantothenoyl-L-cysteine (R04230, EC 6.3.2.51). Catalysed by phosphopantothenate---cysteine ligase (ATP): 113871860.
Step 3: (R)-4'-Phosphopantothenoyl-L-cysteine <=> Pantetheine 4'-phosphate. (R)-4'-Phosphopantothenoyl-L-cysteine <=> Pantetheine 4'-phosphate + CO2 (R03269, EC 4.1.1.36). Catalysed by phosphopantothenoylcysteine decarboxylase: 113849060, 113852302, 113852303.
